Metabolic pathways - Cellvibrio sp. PSBB023 (part 5 of 7)
KEGG pathway ceb01100
Organism: Cellvibrio sp. PSBB023 (Prokaryotes > Bacteria > other Gammaproteobacteria > Cellvibrio)
Genes are placed on KEGG's reference pathway by orthology. The organism may not use every step.

## Further reactions
3-Oxo-OPC4-CoA <=> (+)-7-Isojasmonic acid CoA. (+)-7-Isojasmonic acid CoA + Acetyl-CoA <=> CoA + 3-Oxo-OPC4-CoA (R07899, EC 2.3.1.16). Catalysed by acetyl-CoA acyltransferase: B0D95_03985.
Phosphoenolpyruvate <=> Oxaloacetate. Orthophosphate + Oxaloacetate <=> H2O + Phosphoenolpyruvate + CO2 (R00345, EC 4.1.1.31). Catalysed by phosphoenolpyruvate carboxylase: B0D95_09655.
(R)-3-Hydroxybutanoyl-CoA <=> Crotonoyl-CoA. (R)-3-Hydroxybutanoyl-CoA <=> Crotonoyl-CoA + H2O (R03027, EC 4.2.1.55). Catalysed by 3-hydroxybutyryl-CoA dehydratase: B0D95_08515.
2-Oxoglutarate <=> L-Glutamate. L-Glutamate + NADP+ + H2O <=> 2-Oxoglutarate + Ammonia + NADPH + H+ (R00248, EC 1.4.1.13, 1.4.1.4). Catalysed by glutamate dehydrogenase (NADP+): B0D95_12155; glutamate synthase (NADPH) large chain: B0D95_11570; glutamate synthase (NADPH) small chain: B0D95_11565.
5'-Methylthioadenosine <=> 5-Methylthio-D-ribose. 5'-Methylthioadenosine + H2O <=> Adenine + 5-Methylthio-D-ribose (R01401, EC 3.2.2.9). Catalysed by adenosylhomocysteine nucleosidase: B0D95_17330.
5'-Methylthioadenosine <=> S-Methyl-5-thio-D-ribose 1-phosphate. 5'-Methylthioadenosine + Orthophosphate <=> Adenine + S-Methyl-5-thio-D-ribose 1-phosphate (R01402, EC 2.4.2.28). Catalysed by purine-nucleoside/S-methyl-5'-thioadenosine phosphorylase / adenosine deaminase: B0D95_17735.
trans-Anhydromevalonate 5-phosphate <=> Isopentenyl phosphate. trans-Anhydromevalonate 5-phosphate <=> Isopentenyl phosphate + CO2 (R12895, EC 4.1.1.126). Catalysed by flavin prenyltransferase: B0D95_09795.
Dolichyl phosphate D-mannose + [Protein]-L-serine <=> (Man)1 (Ser/Thr)1. Dolichyl phosphate D-mannose + [Protein]-L-serine <=> Dolichyl phosphate + G13027 (R07620, EC 2.4.1.109). Catalysed by dolichyl-phosphate-mannose-protein mannosyltransferase: B0D95_11605.
5-Oxopentanoate <=> Glutarate. 5-Oxopentanoate + NAD+ + H2O <=> Glutarate + NADH + H+ (R02401, EC 1.2.1.20). Catalysed by succinate-semialdehyde dehydrogenase / glutarate-semialdehyde dehydrogenase: gabD (B0D95_07270).
1,4-Dihydroxy-2-naphthoyl-CoA <=> 1,4-Dihydroxy-2-naphthoate. 1,4-Dihydroxy-2-naphthoyl-CoA + H2O <=> 1,4-Dihydroxy-2-naphthoate + CoA (R07262, EC 3.1.2.28). Catalysed by 1,4-dihydroxy-2-naphthoyl-CoA hydrolase: B0D95_08125.
(R)-2-Hydroxyglutarate <=> 2-Oxoglutarate (R13036, EC 1.1.-.-). Catalysed by (R)-2-hydroxyglutarate dehydrogenase: B0D95_07800.
2-Phosphoglycolate <=> Glycolate. 2-Phosphoglycolate + H2O <=> Glycolate + Orthophosphate (R01334, EC 3.1.3.18). Catalysed by phosphoglycolate phosphatase: B0D95_03865.
Uridine <=> alpha-D-Ribose 1-phosphate. Uridine + Orthophosphate <=> Uracil + alpha-D-Ribose 1-phosphate (R01876, EC 2.4.2.2). Catalysed by purine/pyrimidine-nucleoside phosphorylase: B0D95_04665.
D-Ribulose 1-phosphate <=> Glycerone phosphate. D-Ribulose 1-phosphate <=> Glycerone phosphate + Glycolaldehyde (R12696, EC 4.1.2.17). Catalysed by L-fuculose-phosphate aldolase: B0D95_09090.
GTP <=> 2,5-Diamino-6-(5-phospho-D-ribosylamino)pyrimidin-4(3H)-one. GTP + 4 H2O <=> Formate + 2,5-Diamino-6-(5-phospho-D-ribosylamino)pyrimidin-4(3H)-one + 2 Orthophosphate (R00425, EC 3.5.4.25). Catalysed by GTP cyclohydrolase II: B0D95_08865.
2,5-Diamino-6-(5-phospho-D-ribosylamino)pyrimidin-4(3H)-one <=> 5-Amino-6-(5'-phosphoribosylamino)uracil. 2,5-Diamino-6-(5-phospho-D-ribosylamino)pyrimidin-4(3H)-one + H2O <=> 5-Amino-6-(5'-phosphoribosylamino)uracil + Ammonia (R03459, EC 3.5.4.26). Catalysed by diaminohydroxyphosphoribosylaminopyrimidine deaminase / 5-amino-6-(5-phosphoribosylamino)uracil reductase: B0D95_08905.
5-Amino-6-(5'-phosphoribosylamino)uracil <=> 5-Amino-6-(5'-phospho-D-ribitylamino)uracil. 5-Amino-6-(5'-phospho-D-ribitylamino)uracil + NADP+ <=> 5-Amino-6-(5'-phosphoribosylamino)uracil + NADPH + H+ (R03458, EC 1.1.1.193). Catalysed by diaminohydroxyphosphoribosylaminopyrimidine deaminase / 5-amino-6-(5-phosphoribosylamino)uracil reductase: B0D95_08905.
5-Amino-6-(1-D-ribitylamino)uracil + L-3,4-Dihydroxybutan-2-one 4-phosphate <=> 6,7-Dimethyl-8-(D-ribityl)lumazine. 5-Amino-6-(1-D-ribitylamino)uracil + L-3,4-Dihydroxybutan-2-one 4-phosphate <=> 6,7-Dimethyl-8-(D-ribityl)lumazine + 2 H2O + Orthophosphate (R04457, EC 2.5.1.78). Catalysed by 6,7-dimethyl-8-ribityllumazine synthase: B0D95_08885.
6,7-Dimethyl-8-(D-ribityl)lumazine <=> Riboflavin. 2 6,7-Dimethyl-8-(D-ribityl)lumazine <=> Riboflavin + 5-Amino-6-(1-D-ribitylamino)uracil (R00066, EC 2.5.1.9). Catalysed by riboflavin synthase: B0D95_08895.
Riboflavin <=> FMN. ATP + Riboflavin <=> ADP + FMN (R00549, EC 2.7.1.26). Catalysed by riboflavin kinase / FMN adenylyltransferase: B0D95_17645.
FMN <=> FAD. ATP + FMN <=> Diphosphate + FAD (R00161, EC 2.7.7.2). Catalysed by riboflavin kinase / FMN adenylyltransferase: B0D95_17645.
Demethylmenaquinol <=> Menaquinol. Demethylmenaquinol + S-Adenosyl-L-methionine <=> Menaquinol + S-Adenosyl-L-homocysteine (R09736, EC 2.1.1.163). Catalysed by demethylmenaquinone methyltransferase / 2-methoxy-6-polyprenyl-1,4-benzoquinol methylase: B0D95_13450.
D-Xylulose <=> D-Xylulose 5-phosphate. ATP + D-Xylulose <=> ADP + D-Xylulose 5-phosphate (R01639, EC 2.7.1.17). Catalysed by xylulokinase: B0D95_11310.
5-Carboxy-2-pentenoyl-CoA <=> (3S)-3-Hydroxyadipyl-CoA. 5-Carboxy-2-pentenoyl-CoA + H2O <=> (3S)-3-Hydroxyadipyl-CoA (R06942, EC 4.2.1.17). Catalysed by 3-hydroxyacyl-CoA dehydrogenase / enoyl-CoA hydratase / 3-hydroxybutyryl-CoA epimerase / enoyl-CoA isomerase: B0D95_03980.
(3S)-3-Hydroxyadipyl-CoA <=> 3-Oxoadipyl-CoA. (3S)-3-Hydroxyadipyl-CoA + NAD+ <=> 3-Oxoadipyl-CoA + NADH + H+ (R06941, EC 1.1.1.35). Catalysed by 3-hydroxyacyl-CoA dehydrogenase / enoyl-CoA hydratase / 3-hydroxybutyryl-CoA epimerase / enoyl-CoA isomerase: B0D95_03980.
3-Oxoadipyl-CoA <=> Succinyl-CoA. Succinyl-CoA + Acetyl-CoA <=> CoA + 3-Oxoadipyl-CoA (R00829, EC 2.3.1.16). Catalysed by acetyl-CoA acyltransferase: B0D95_03985.
Coproporphyrin III <=> Fe-coproporphyrin III. Fe-coproporphyrin III + 2 H+ <=> Coproporphyrin III + Fe2+ (R11329, EC 4.99.1.9). Catalysed by protoporphyrin/coproporphyrin ferrochelatase: B0D95_13390.
(Z)-But-2-ene-1,2,3-tricarboxylate <=> (2S,3R)-3-Hydroxybutane-1,2,3-tricarboxylate. (2S,3R)-3-Hydroxybutane-1,2,3-tricarboxylate <=> (Z)-But-2-ene-1,2,3-tricarboxylate + H2O (R04425, EC 4.2.1.99). Catalysed by aconitate hydratase 2 / 2-methylisocitrate dehydratase: B0D95_04635.
L-Leucine <=> 4-Methyl-2-oxopentanoate. L-Leucine + 2-Oxoglutarate <=> 4-Methyl-2-oxopentanoate + L-Glutamate (R01090, EC 2.6.1.42). Catalysed by branched-chain amino acid aminotransferase: B0D95_02865, B0D95_16960.
(S)-3-Hydroxy-3-methylglutaryl-CoA <=> Acetoacetate. (S)-3-Hydroxy-3-methylglutaryl-CoA <=> Acetyl-CoA + Acetoacetate (R01360, EC 4.1.3.4). Catalysed by hydroxymethylglutaryl-CoA lyase: B0D95_09810.
L-Galactose <=> L-Galactono-1,4-lactone. L-Galactose + NAD+ <=> L-Galactono-1,4-lactone + NADH + H+ (R07675, EC 1.1.1.122). Catalysed by D-threo-aldose 1-dehydrogenase: B0D95_10320.
Oxaloacetate <=> L-Aspartate. L-Aspartate + 2-Oxoglutarate <=> Oxaloacetate + L-Glutamate (R00355, EC 2.6.1.1). Catalysed by aspartate aminotransferase: B0D95_00765.
Pyruvate <=> L-Alanine. L-Alanine + 2-Oxoglutarate <=> Pyruvate + L-Glutamate (R00258, EC 2.6.1.2). Catalysed by alanine-synthesizing transaminase: B0D95_02605.
N-Acetyl-L-citrulline <=> L-Citrulline. N-Acetyl-L-citrulline + H2O <=> Acetate + L-Citrulline (R09107, EC 3.5.1.16). Catalysed by acetylornithine deacetylase: B0D95_16915.
Anthraniloyl-CoA <=> 2-Methylquinolin-4-ol. Anthraniloyl-CoA + 2 Malonyl-CoA <=> 2-Methylquinolin-4-ol + 3 CO2 + 3 CoA (R12049, EC 2.3.1.-). Catalysed by acyl carrier protein: B0D95_03900, B0D95_12325, B0D95_12340, B0D95_12530.
Indoleglycerol phosphate <=> Indole. Indoleglycerol phosphate <=> Indole + D-Glyceraldehyde 3-phosphate (R02340, EC 4.2.1.20). Catalysed by tryptophan synthase alpha chain: B0D95_06455; tryptophan synthase beta chain: B0D95_06460.
Acetate <=> Acetyl-CoA. ATP + Acetate + CoA <=> AMP + Diphosphate + Acetyl-CoA (R00235, EC 6.2.1.1). Catalysed by acetyl-CoA synthetase: B0D95_09850.
L-Gulonate <=> L-Gulono-1,4-lactone. L-Gulono-1,4-lactone + H2O <=> L-Gulonate (R02933, EC 3.1.1.17). Catalysed by gluconolactonase: B0D95_04640, B0D95_16740.
5,10-Methylenetetrahydrofolate <=> 5-Methyltetrahydrofolate. 5-Methyltetrahydrofolate + NAD+ <=> 5,10-Methylenetetrahydrofolate + NADH + H+ (R07168, EC 1.5.1.54). Catalysed by methylenetetrahydrofolate reductase (NADH): B0D95_12965.
L-4-Hydroxyphenylglycine + L-Arginine + L-Serine <=> Nocardicin G. 5 ATP + 3 L-4-Hydroxyphenylglycine + L-Arginine + L-Serine + H2O <=> 5 AMP + 5 Diphosphate + Nocardicin G + L-4-Hydroxyphenylglycyl-L-arginine (R10880). Catalysed by MbtH protein: B0D95_19960.
Thiamin monophosphate <=> Thiamine. Thiamin monophosphate + H2O <=> Thiamine + Orthophosphate (R02135, EC 3.1.3.1, 3.1.3.100). Catalysed by alkaline phosphatase: B0D95_10420; ribosome biogenesis GTPase / thiamine phosphate phosphatase: B0D95_18895.
UDP-N-acetyl-alpha-D-glucosamine <=> UDP-2-acetamido-4-dehydro-2,6-dideoxyglucose. UDP-N-acetyl-alpha-D-glucosamine <=> UDP-2-acetamido-4-dehydro-2,6-dideoxyglucose + H2O (R10266, EC 4.2.1.135). Catalysed by UDP-N-acetylglucosamine 4,6-dehydratase: B0D95_15635.
L-Threonine <=> 2-Oxobutanoate. L-Threonine <=> 2-Oxobutanoate + Ammonia (R00996, EC 4.3.1.19). Catalysed by threonine dehydratase: B0D95_12830.
(Gal)1 (GlcNAc)2 (S)1 <=> (Gal)1 (GlcNAc)1 (S)1. G13074 + H2O <=> G01391 + N-Acetyl-D-glucosamine (R07809, EC 3.2.1.52). Catalysed by hexosaminidase: B0D95_05310, B0D95_12825, B0D95_16780.
(Gal)1 (GlcNAc)2 (S)2 <=> (Gal)1 (GlcNAc)1 (S)1. G13073 + H2O <=> G01391 + N-Acetyl-D-glucosamine 6-sulfate (R07810, EC 3.2.1.52). Catalysed by hexosaminidase: B0D95_05310, B0D95_12825, B0D95_16780.
S-Adenosyl-L-homocysteine <=> S-Ribosyl-L-homocysteine. S-Adenosyl-L-homocysteine + H2O <=> S-Ribosyl-L-homocysteine + Adenine (R00194, EC 3.2.2.9). Catalysed by adenosylhomocysteine nucleosidase: B0D95_17330.
L-Tryptophan <=> 7-Chloro-L-tryptophan. L-Tryptophan + FADH2 + Cl- + Oxygen + H+ <=> 7-Chloro-L-tryptophan + FAD + 2 H2O (R09570, EC 1.14.19.9). Catalysed by tryptophan 7-halogenase: B0D95_05870, B0D95_07910, B0D95_07915, B0D95_10275, B0D95_10445, B0D95_10690, B0D95_10695, B0D95_10705, B0D95_11360, B0D95_11375, B0D95_11585, B0D95_12915, B0D95_13540, B0D95_16795, B0D95_20010.
L-Serine <=> O-Acetyl-L-serine. L-Serine + Acetyl-CoA <=> O-Acetyl-L-serine + CoA (R00586, EC 2.3.1.30). Catalysed by serine O-acetyltransferase: B0D95_05595, B0D95_12215, B0D95_17030.
Ammonia <=> L-Glutamine. ATP + L-Glutamate + Ammonia <=> ADP + Orthophosphate + L-Glutamine (R00253, EC 6.3.1.2). Catalysed by glutamine synthetase: B0D95_13330.
(2R)-3-Sulfolactate <=> 3-Sulfopyruvate. (2R)-3-Sulfolactate + NAD+ <=> 3-Sulfopyruvate + NADH + H+ (R07136, EC 1.1.1.37). Catalysed by malate dehydrogenase: B0D95_05370.
L-Tyrosine <=> 3-(4-Hydroxyphenyl)pyruvate. L-Tyrosine + 2-Oxoglutarate <=> 3-(4-Hydroxyphenyl)pyruvate + L-Glutamate (R00734, EC 2.6.1.1, 2.6.1.9). Catalysed by aspartate aminotransferase: B0D95_00765; histidinol-phosphate aminotransferase: B0D95_00715.
L-Ribulose 5-phosphate <=> D-Xylulose 5-phosphate (R05850, EC 5.1.3.4). Catalysed by L-ribulose-5-phosphate 4-epimerase: araD (B0D95_19850).
(GalNAc)2 (GlcA)1 (S)1 <=> DWA-2. G13043 + H2O <=> DWA-2 + N-Acetylgalactosamine (R07824, EC 3.2.1.35). Catalysed by hyaluronoglucosaminidase: B0D95_01855.
1-Dephospho-KDO2-lipid A <=> 1-PEtN-KDO2-lipid A. Phosphatidylethanolamine + 1-Dephospho-KDO2-lipid A <=> Diacylglycerol + 1-PEtN-KDO2-lipid A (R12202, EC 2.7.8.43). Catalysed by lipid A ethanolaminephosphotransferase: B0D95_09490.
GTP <=> (8S)-3',8-Cyclo-7,8-dihydroguanosine 5'-triphosphate. GTP + S-Adenosyl-L-methionine + Reduced acceptor <=> (8S)-3',8-Cyclo-7,8-dihydroguanosine 5'-triphosphate + 5'-Deoxyadenosine + L-Methionine + Acceptor (R09394, EC 4.1.99.22). Catalysed by GTP 3',8-cyclase: B0D95_12675.
Precursor Z <=> Molybdopterin. Precursor Z + 2 Thiocarboxy-[sulfur-carrier protein] <=> Molybdopterin + 2 Sulfur-carrier protein (R09395, EC 2.8.1.12). Catalysed by molybdopterin synthase catalytic subunit: B0D95_03435.
Adenylated molybdopterin <=> Molybdoenzyme molybdenum cofactor. Adenylated molybdopterin + Molybdate <=> Molybdoenzyme molybdenum cofactor + AMP + H2O (R09735, EC 2.10.1.1). Catalysed by molybdopterin molybdotransferase: B0D95_06305.
L-Serine <=> Pyruvate. L-Serine <=> Pyruvate + Ammonia (R00220, EC 4.3.1.19). Catalysed by threonine dehydratase: B0D95_12830.
8-Amino-7-(carboxyamino)nonanoate <=> Dethiobiotin. 8-Amino-7-(carboxyamino)nonanoate + ATP <=> Dethiobiotin + ADP + Orthophosphate (R12934, EC 6.3.3.3). Catalysed by dethiobiotin synthetase: B0D95_11890.
1D-myo-Inositol 3-phosphate <=> myo-Inositol. 1D-myo-Inositol 3-phosphate + H2O <=> myo-Inositol + Orthophosphate (R01187, EC 3.1.3.25). Catalysed by myo-inositol-1(or 4)-monophosphatase: B0D95_03300.
L-Arginine <=> Agmatine. L-Arginine <=> Agmatine + CO2 (R00566, EC 4.1.1.19). Catalysed by arginine decarboxylase: B0D95_13460; arginine decarboxylase: B0D95_03645.
6-Phospho-D-gluconate <=> 2-Dehydro-3-deoxy-6-phospho-D-gluconate. 6-Phospho-D-gluconate <=> 2-Dehydro-3-deoxy-6-phospho-D-gluconate + H2O (R02036, EC 4.2.1.12). Catalysed by phosphogluconate dehydratase: B0D95_01865.
1-Acyl-sn-glycerol 3-phosphate <=> Phosphatidate. Phosphatidate + CoA <=> 1-Acyl-sn-glycerol 3-phosphate + Acyl-CoA (R02241, EC 2.3.1.51). Catalysed by 1-acyl-sn-glycerol-3-phosphate acyltransferase: B0D95_15125.
2,5-Dioxopentanoate <=> 2-Oxoglutarate. 2,5-Dioxopentanoate + NADP+ + H2O <=> 2-Oxoglutarate + NADPH + H+ (R00264, EC 1.2.1.26). Catalysed by 2,5-dioxopentanoate dehydrogenase: B0D95_19385.
(S)-1-Pyrroline-5-carboxylate <=> L-Proline. L-Proline + NAD+ <=> (S)-1-Pyrroline-5-carboxylate + NADH + H+ (R01248, EC 1.5.1.2). Catalysed by pyrroline-5-carboxylate reductase: B0D95_15300.
Chorismate <=> Prephenate (R01715, EC 5.4.99.5). Catalysed by chorismate mutase / prephenate dehydratase: B0D95_04220.
Prephenate <=> Phenylpyruvate. Prephenate <=> Phenylpyruvate + H2O + CO2 (R01373, EC 4.2.1.51). Catalysed by chorismate mutase / prephenate dehydratase: B0D95_04220.
Phenylpyruvate <=> L-Phenylalanine. L-Phenylalanine + 2-Oxoglutarate <=> Phenylpyruvate + L-Glutamate (R00694, EC 2.6.1.1, 2.6.1.9). Catalysed by aspartate aminotransferase: B0D95_00765; histidinol-phosphate aminotransferase: B0D95_00715.
Succinate semialdehyde <=> Succinate. Succinate semialdehyde + NAD+ + H2O <=> Succinate + NADH + H+ (R00713, EC 1.2.1.16). Catalysed by succinate-semialdehyde dehydrogenase / glutarate-semialdehyde dehydrogenase: gabD.
Succinate semialdehyde <=> Succinate. Succinate semialdehyde + NADP+ + H2O <=> Succinate + NADPH + H+ (R00714, EC 1.2.1.16, 1.2.1.79). Catalysed by succinate-semialdehyde dehydrogenase / glutarate-semialdehyde dehydrogenase: gabD.
Pectin <=> Pectate. Pectin + n H2O <=> n Methanol + Pectate (R02362, EC 3.1.1.11). Catalysed by pectinesterase: B0D95_05110, B0D95_10050, B0D95_13065.
L-Arogenate <=> L-Phenylalanine. L-Arogenate <=> L-Phenylalanine + H2O + CO2 (R00691, EC 4.2.1.51). Catalysed by chorismate mutase / prephenate dehydratase: B0D95_04220.
Nitrite <=> Ammonia. Ammonia + 3 NAD+ + 2 H2O <=> Nitrite + 3 NADH + 3 H+ (R00787, EC 1.7.1.15). Catalysed by nitrite reductase (NADH) large subunit: B0D95_12665; nitrite reductase (NADH) small subunit: B0D95_12660.
Hexadecanoic acid <=> Palmitoyl-CoA. ATP + Hexadecanoic acid + CoA <=> AMP + Palmitoyl-CoA + Diphosphate (R01280, EC 6.2.1.3). Catalysed by long-chain-fatty-acid---CoA ligase: B0D95_07885, B0D95_19155.
D-Ribose 5-phosphate <=> 5-Phospho-alpha-D-ribose 1-diphosphate. ATP + D-Ribose 5-phosphate <=> AMP + 5-Phospho-alpha-D-ribose 1-diphosphate (R01049, EC 2.7.6.1). Catalysed by ribose-phosphate pyrophosphokinase: B0D95_18985.
2-Oxoadipate <=> Glutaryl-CoA. 2-Oxoadipate + CoA + NAD+ <=> Glutaryl-CoA + CO2 + NADH + H+ (R01933, EC 1.2.1.-). Catalysed by dihydrolipoyl dehydrogenase: B0D95_03625, B0D95_13645; 2-oxoglutarate dehydrogenase E2 component (dihydrolipoamide succinyltransferase): B0D95_03620.
Malonyl-[acyl-carrier protein] + Hexadecanoyl-[acp] <=> 3-Oxostearoyl-[acp]. Hexadecanoyl-[acp] + Malonyl-[acyl-carrier protein] <=> 3-Oxostearoyl-[acp] + Acyl-carrier protein + CO2 (R07762, EC 2.3.1.179, 2.3.1.41). Catalysed by 3-oxoacyl-[acyl-carrier-protein] synthase I: B0D95_12360, B0D95_14480, B0D95_17540, B0D95_18240; 3-oxoacyl-[acyl-carrier-protein] synthase II: B0D95_00720, B0D95_03905, B0D95_12295.
3-Oxostearoyl-[acp] <=> (3R)-3-Hydroxyoctadecanoyl-[acyl-carrier protein]. 3-Oxostearoyl-[acp] + NADPH + H+ <=> (3R)-3-Hydroxyoctadecanoyl-[acyl-carrier protein] + NADP+ (R07763, EC 1.1.1.100). Catalysed by 3-oxoacyl-[acyl-carrier protein] reductase: B0D95_02105, fabG, B0D95_12305.
(3R)-3-Hydroxyoctadecanoyl-[acyl-carrier protein] <=> (2E)-Octadecenoyl-[acp]. (3R)-3-Hydroxyoctadecanoyl-[acyl-carrier protein] <=> (2E)-Octadecenoyl-[acp] + H2O (R07764, EC 2.3.1.-, 4.2.1.-). Catalysed by 3-hydroxyacyl-[acyl-carrier-protein] dehydratase: B0D95_01700.
Retinol <=> Retinal. Retinol + NAD+ <=> Retinal + NADH + H+ (R02124, EC 1.1.1.1). Catalysed by S-(hydroxymethyl)glutathione dehydrogenase / alcohol dehydrogenase: B0D95_16495.
CoA <=> Acyl-carrier protein. CoA + Apo-[acyl-carrier protein] <=> Adenosine 3',5'-bisphosphate + Acyl-carrier protein (R01625, EC 2.7.8.7, 2.7.8.-). Catalysed by enterobactin synthetase component D / holo-[acyl-carrier protein] synthase: B0D95_19925; 4'-phosphopantetheinyl transferase: B0D95_18255.
Pantetheine 4'-phosphate <=> Dephospho-CoA. Dephospho-CoA + H2O <=> Pantetheine 4'-phosphate + AMP (R03036, EC 3.6.1.9). Catalysed by nucleoside triphosphate diphosphatase: B0D95_08430.
(S)-3-Hydroxybutanoyl-CoA <=> (R)-3-Hydroxybutanoyl-CoA (R03276, EC 5.1.2.3). Catalysed by 3-hydroxyacyl-CoA dehydrogenase / enoyl-CoA hydratase / 3-hydroxybutyryl-CoA epimerase / enoyl-CoA isomerase: B0D95_03980.
Crotonoyl-CoA <=> Butanoyl-CoA. Butanoyl-CoA + NAD+ <=> Crotonoyl-CoA + NADH + H+ (R01171, EC 1.3.1.44). Catalysed by enoyl-[acyl-carrier protein] reductase / trans-2-enoyl-CoA reductase (NAD+): B0D95_07680.
Propanoyl-CoA <=> 2-Methylacetoacetyl-CoA. Propanoyl-CoA + Acetyl-CoA <=> CoA + 2-Methylacetoacetyl-CoA (R00927, EC 2.3.1.16). Catalysed by acetyl-CoA acyltransferase: B0D95_03985.
2,5-Dichloro-4-oxohex-2-enedioate <=> 2,5-Dichloro-carboxymethylenebut-2-en-4-olide. 2,5-Dichloro-carboxymethylenebut-2-en-4-olide + H2O <=> 2,5-Dichloro-4-oxohex-2-enedioate (R06835, EC 3.1.1.45). Catalysed by carboxymethylenebutenolidase: B0D95_05150.
L-Glutamate <=> L-Glutamine. L-Glutamine + H2O <=> L-Glutamate + Ammonia (R00256, EC 6.3.5.5). Catalysed by carbamoyl-phosphate synthase large subunit: carB; carbamoyl-phosphate synthase small subunit: B0D95_08850.
2-Oxoglutaramate <=> 2-Oxoglutarate. 2-Oxoglutaramate + H2O <=> 2-Oxoglutarate + Ammonia (R00269, EC 3.5.1.3). Catalysed by omega-amidase: B0D95_04760.
L-Glutamate <=> D-Glutamate (R00260, EC 5.1.1.3). Catalysed by glutamate racemase: B0D95_06775.
2-Oxoglutarate <=> L-Glutamate. 2 L-Glutamate + NADP+ <=> L-Glutamine + 2-Oxoglutarate + NADPH + H+ (R00114, EC 1.4.1.13). Catalysed by glutamate synthase (NADPH) large chain: B0D95_11570; glutamate synthase (NADPH) small chain: B0D95_11565.
2-Oxoglutarate <=> L-Glutamate. L-Glutamate + NAD+ + H2O <=> 2-Oxoglutarate + Ammonia + NADH + H+ (R00243, EC 1.4.1.2). Catalysed by glutamate dehydrogenase: B0D95_06645.
(4R)-4-Hydroxy-2-oxoglutarate <=> L-erythro-4-Hydroxyglutamate. L-erythro-4-Hydroxyglutamate + 2-Oxoglutarate <=> (4R)-4-Hydroxy-2-oxoglutarate + L-Glutamate (R05052, EC 2.6.1.1). Catalysed by aspartate aminotransferase: B0D95_00765.
Hydroxypyruvate <=> 2-Hydroxy-3-oxopropanoate (R01394, EC 5.3.1.22). Catalysed by hydroxypyruvate isomerase: B0D95_14050.
Acetate <=> Acetyl adenylate. ATP + Acetate <=> Diphosphate + Acetyl adenylate (R00316, EC 6.2.1.1). Catalysed by acetyl-CoA synthetase: B0D95_09850.
Acetyl adenylate <=> Acetyl-CoA. Acetyl adenylate + CoA <=> AMP + Acetyl-CoA (R00236, EC 6.2.1.1). Catalysed by acetyl-CoA synthetase: B0D95_09850.
Pyruvate <=> Acetyl-CoA. Pyruvate + CoA + NAD+ <=> Acetyl-CoA + CO2 + NADH + H+ (R00209, EC 1.2.1.104). Catalysed by pyruvate dehydrogenase E1 component: B0D95_01790; dihydrolipoyl dehydrogenase: B0D95_03625, B0D95_13645; pyruvate dehydrogenase E2 component (dihydrolipoyllysine-residue acetyltransferase): B0D95_01795.
Pyruvate <=> (R)-Lactate. (R)-Lactate + NAD+ <=> Pyruvate + NADH + H+ (R00704, EC 1.1.1.28). Catalysed by D-lactate dehydrogenase: B0D95_02905.
Pyruvate <=> L-Cysteine. L-Cysteine + H2O <=> Hydrogen sulfide + Pyruvate + Ammonia (R00782, EC 4.4.1.13). Catalysed by cysteine-S-conjugate beta-lyase: B0D95_04960.
L-Cystine <=> Thiocysteine. L-Cystine + H2O <=> Pyruvate + Ammonia + Thiocysteine (R02408, EC 4.4.1.13). Catalysed by cysteine-S-conjugate beta-lyase: B0D95_04960.
L-Cysteate <=> 3-Sulfopyruvate. L-Cysteate + 2-Oxoglutarate <=> 3-Sulfopyruvate + L-Glutamate (R02433, EC 2.6.1.1). Catalysed by aspartate aminotransferase: B0D95_00765.
D-Alanine <=> D-Alanyl-D-alanine. ATP + 2 D-Alanine <=> ADP + Orthophosphate + D-Alanyl-D-alanine (R01150, EC 6.3.2.4). Catalysed by D-alanine-D-alanine ligase: B0D95_10580.
Pyruvate <=> Mercaptopyruvate. Mercaptopyruvate + Thioredoxin <=> Hydrogen sulfide + Pyruvate + Thioredoxin disulfide (R03105, EC 2.8.1.2). Catalysed by thiosulfate/3-mercaptopyruvate sulfurtransferase: B0D95_00575, B0D95_05750, B0D95_18890.
3-Sulfinylpyruvate <=> 3-Sulfino-L-alanine. 3-Sulfino-L-alanine + 2-Oxoglutarate <=> 3-Sulfinylpyruvate + L-Glutamate (R02619, EC 2.6.1.1). Catalysed by aspartate aminotransferase: B0D95_00765.
L-Cysteine + [Enzyme]-cysteine <=> [Enzyme]-S-sulfanylcysteine. [Enzyme]-cysteine + L-Cysteine <=> [Enzyme]-S-sulfanylcysteine + L-Alanine (R07460, EC 2.8.1.7). Catalysed by cysteine desulfurase: B0D95_03315.
Mercaptopyruvate <=> L-Cysteine. L-Cysteine + 2-Oxoglutarate <=> Mercaptopyruvate + Glutamate (R00896, EC 2.6.1.1). Catalysed by aspartate aminotransferase: B0D95_00765.
Methylglyoxal <=> Hydroxyacetone. Methylglyoxal + NADPH + H+ <=> Hydroxyacetone + NADP+ (R02528, EC 1.1.1.-). Catalysed by NADP-dependent alcohol dehydrogenase: B0D95_16985.
Phosphoenolpyruvate <=> Pyruvate. Nucleoside triphosphate + Pyruvate <=> NDP + Phosphoenolpyruvate (R02320, EC 2.7.1.40). Catalysed by pyruvate kinase: B0D95_01890.
Oxaloacetate <=> L-Aspartate. L-Aspartate + H2O + Oxygen <=> Oxaloacetate + Ammonia + Hydrogen peroxide (R00357, EC 1.4.3.16). Catalysed by L-aspartate oxidase: B0D95_03470.
Oxaloacetate <=> Pyruvate. Oxaloacetate + 2 Sodium cation <=> Pyruvate + CO2 + 2 Sodium cation (R12212, EC 7.2.4.2). Catalysed by oxaloacetate decarboxylase (Na+ extruding) subunit alpha: B0D95_09140; oxaloacetate decarboxylase (Na+ extruding) subunit gamma: B0D95_09135; carboxybiotin decarboxylase: B0D95_09145.
2-Oxoglutarate <=> Succinyl-CoA. 2-Oxoglutarate + CoA + NAD+ <=> Succinyl-CoA + CO2 + NADH + H+ (R08549, EC 1.2.1.105). Catalysed by 2-oxoglutarate dehydrogenase E1 component: B0D95_03615; dihydrolipoyl dehydrogenase: B0D95_03625, B0D95_13645; 2-oxoglutarate dehydrogenase E2 component (dihydrolipoamide succinyltransferase): B0D95_03620.
5'-Methylthioadenosine <=> 5'-S-Methyl-5'-thioinosine. 5'-Methylthioadenosine + H2O <=> 5'-S-Methyl-5'-thioinosine + Ammonia (R09660, EC 3.5.4.31). Catalysed by 5-methylthioadenosine/S-adenosylhomocysteine deaminase: B0D95_04210.
2-Methylprop-2-enoyl-CoA <=> (S)-3-Hydroxyisobutyryl-CoA. 2-Methylprop-2-enoyl-CoA + H2O <=> (S)-3-Hydroxyisobutyryl-CoA (R04224, EC 4.2.1.17). Catalysed by 3-hydroxyacyl-CoA dehydrogenase / enoyl-CoA hydratase / 3-hydroxybutyryl-CoA epimerase / enoyl-CoA isomerase: B0D95_03980.
(9Z,12Z,15Z)-Octadecatrienoic acid <=> Phosphatidylcholine. Phosphatidylcholine + H2O <=> 1-Acyl-sn-glycero-3-phosphocholine + (9Z,12Z,15Z)-Octadecatrienoic acid (R07859, EC 3.1.1.4). Catalysed by phospholipase A1/A2: B0D95_10455.
(9Z,12Z,15Z)-Octadecatrienoic acid <=> Phosphatidylcholine. Phosphatidylcholine + H2O <=> 2-Acyl-sn-glycero-3-phosphocholine + (9Z,12Z,15Z)-Octadecatrienoic acid (R07860, EC 3.1.1.32). Catalysed by phospholipase A1/A2: B0D95_10455.
2-Phenylacetamide <=> Phenylacetic acid. 2-Phenylacetamide + H2O <=> Phenylacetic acid + Ammonia (R02540, EC 3.5.1.4). Catalysed by amidase: B0D95_17275.
3-Fumarylpyruvate <=> Fumarate + Pyruvate. 3-Fumarylpyruvate + H2O <=> Fumarate + Pyruvate (R01085, EC 3.7.1.20). Catalysed by fumarylpyruvate hydrolase: B0D95_13570.
L-Phenylalanine <=> 2-Phenylacetamide. L-Phenylalanine + Oxygen <=> 2-Phenylacetamide + CO2 (R00698, EC 1.11.1.21). Catalysed by catalase-peroxidase: B0D95_00735, B0D95_00785.
Mandelonitrile <=> Prunasin. Prunasin + H2O <=> Mandelonitrile + D-Glucose (R02558, EC 3.2.1.21). Catalysed by beta-glucosidase: B0D95_03575, B0D95_12900, B0D95_13530.
Prunasin <=> Amygdalin. Prunasin + D-Glucose <=> Amygdalin + H2O (R02985, EC 3.2.1.21). Catalysed by beta-glucosidase: B0D95_03575, B0D95_12900, B0D95_13530.
Quercetin <=> Isoquercitrin. Isoquercitrin + H2O <=> Quercetin + beta-D-Glucose (R13065, EC 3.2.1.21). Catalysed by beta-glucosidase: B0D95_03575, B0D95_12900, B0D95_13530.
4-Coumaryl alcohol <=> p-Hydroxyphenyl lignin (R04007, EC 1.11.1.21). Catalysed by catalase-peroxidase: B0D95_00735, B0D95_00785.
Coniferyl alcohol <=> Guaiacyl lignin (R02596, EC 1.11.1.21). Catalysed by catalase-peroxidase: B0D95_00735, B0D95_00785.
Sinapyl alcohol <=> Syringyl lignin (R03919, EC 1.11.1.21). Catalysed by catalase-peroxidase: B0D95_00735, B0D95_00785.
Itaconate <=> Itaconyl-CoA. ATP + Itaconate + CoA <=> ADP + Orthophosphate + Itaconyl-CoA (R02404, EC 6.2.1.5). Catalysed by succinyl-CoA synthetase alpha subunit: B0D95_03635; succinyl-CoA synthetase beta subunit: B0D95_03630.
Glycerone phosphate <=> Methylglyoxal. Glycerone phosphate <=> Methylglyoxal + Orthophosphate (R01016, EC 4.2.3.3). Catalysed by methylglyoxal synthase: B0D95_06410.
D-Ribulose 5-phosphate <=> D-Ribulose. ATP + D-Ribulose <=> ADP + D-Ribulose 5-phosphate (R01526, EC 2.7.1.16). Catalysed by L-ribulokinase: B0D95_19845.
GTP <=> GMP. GTP + H2O <=> GMP + Diphosphate (R00426, EC 3.6.1.9). Catalysed by nucleoside triphosphate diphosphatase: B0D95_08430.
GTP <=> Guanosine 3'-diphosphate 5'-triphosphate. ATP + GTP <=> AMP + Guanosine 3'-diphosphate 5'-triphosphate (R00429, EC 2.7.6.5). Catalysed by GTP diphosphokinase / guanosine-3',5'-bis(diphosphate) 3'-diphosphatase: B0D95_13660.
Guanosine 3'-diphosphate 5'-triphosphate <=> Guanosine 3',5'-bis(diphosphate). Guanosine 3'-diphosphate 5'-triphosphate + H2O <=> Guanosine 3',5'-bis(diphosphate) + Orthophosphate (R03409, EC 3.6.1.11, 3.6.1.40). Catalysed by exopolyphosphatase / guanosine-5'-triphosphate,3'-diphosphate pyrophosphatase: B0D95_13275.
Guanosine 3',5'-bis(diphosphate) <=> GDP. Guanosine 3',5'-bis(diphosphate) + H2O <=> GDP + Diphosphate (R00336, EC 3.1.7.2). Catalysed by GTP diphosphokinase / guanosine-3',5'-bis(diphosphate) 3'-diphosphatase: B0D95_13660.
GDP <=> GTP. GTP + Pyruvate <=> GDP + Phosphoenolpyruvate (R00430, EC 2.7.1.40). Catalysed by pyruvate kinase: B0D95_01890.
GTP <=> 3',5'-Cyclic GMP. GTP <=> 3',5'-Cyclic GMP + Diphosphate (R00434, EC 4.6.1.1). Catalysed by adenylate cyclase: B0D95_02225, B0D95_03235; adenylate cyclase, class 1: B0D95_12615.
